One subsystem of Path2Models BMID000000141194, a genome-scale metabolic model of Chlamydia trachomatis serovar L2 (strain 434/Bu / ATCC VR-902B): 4 reactions and 5 genes.
The model assigns no subsystems; reactions are grouped by the KEGG pathway of their KEGG reaction, so a group may be only a fragment of its pathway. Arrows are two-way because the pipeline did not curate directions.

reaction | equation | compartment | EC | gene rule | PMID
6-phospho-D-gluconate:NADP+ 2-oxidoreductase (decarboxylating) | CO(2) + D-ribulose 5-phosphate(2-) + NADPH <-> 6-phosphonatooxy-D-gluconate + NADP(+) | intracellular | 1.1.1.-, 1.1.1.44 | CTL0319 or MetaCyc_GJU4_67_MONOMER | -
D-glucose-6-phosphate:NADP+ 1-oxidoreductase | H(+) + 6-O-phosphono-D-glucono-1,5-lactone + NADPH <-> NADP(+) + beta-D-glucose 6-phosphate(2-) | intracellular | 1.1.1.49 | CTL0437 or MetaCyc_GJU4_194_MONOMER | -
L-cysteinylglycine dipeptidase | H2O + L-cysteinylglycine <-> glycine + L-cysteine zwitterion | intracellular | 3.4.11.1, 3.4.11.2, 3.4.11.23, 3.4.13.-, 3.4.13.18, 3.4.13.3 | CTL0301 | -
R04951 | H2O + R-S-Cysteinylglycine <-> S-alkyl-L-cysteine + glycine | intracellular | 3.4.11.1, 3.4.11.2, 3.4.11.23, 3.4.13.- | CTL0301 | -

Genes: CTL0319, MetaCyc_GJU4_67_MONOMER, CTL0437, MetaCyc_GJU4_194_MONOMER, CTL0301

Subsystem: Glutathione metabolism